A KEGG organism pathway
Organism: Pseudoalteromonas sp. MM1 (Prokaryotes > Bacteria > other Gammaproteobacteria > Pseudoalteromonas)
Genes are placed on KEGG's reference pathway by orthology. The organism may not use every step.

## Reaction sequence 1
Step 1: L-Tyrosine <=> 3-(4-Hydroxyphenyl)pyruvate. L-Tyrosine + 2-Oxoglutarate <=> 3-(4-Hydroxyphenyl)pyruvate + L-Glutamate (R00734, EC 2.6.1.1, 2.6.1.9). Catalysed by aspartate aminotransferase: aspC (PspMM1_10250); histidinol-phosphate aminotransferase: hisC (PspMM1_37270).
Step 2: 3-(4-Hydroxyphenyl)pyruvate => Homogentisate. 3-(4-Hydroxyphenyl)pyruvate + Oxygen <=> Homogentisate + CO2 (R02521, EC 1.13.11.27). Catalysed by 4-hydroxyphenylpyruvate dioxygenase: hppD (PspMM1_23020).
Step 3: Homogentisate => 4-Maleylacetoacetate. Homogentisate + Oxygen <=> 4-Maleylacetoacetate (R02519, EC 1.13.11.5). Catalysed by homogentisate 1,2-dioxygenase: hmgA (PspMM1_35480).
Step 4: 4-Maleylacetoacetate <=> 4-Fumarylacetoacetate (R03181, EC 5.2.1.2). Catalysed by maleylacetoacetate isomerase: PspMM1_35470.
Step 5: 4-Fumarylacetoacetate => Acetoacetate + Fumarate. Acetoacetate + Fumarate <=> 4-Fumarylacetoacetate + H2O (R01364, EC 3.7.1.2). Catalysed by fumarylacetoacetase: fahA (PspMM1_23030).

## Further reactions
5-Carboxymethyl-2-hydroxymuconate <=> 5-Carboxy-2-oxohept-3-enedioate (R04379, EC 5.3.3.10). Catalysed by 5-carboxymethyl-2-hydroxymuconate isomerase: PspMM1_28580.
Succinate semialdehyde => Succinate. Succinate semialdehyde + NAD+ + H2O <=> Succinate + NADH + H+ (R00713, EC 1.2.1.16). Catalysed by succinate-semialdehyde dehydrogenase / glutarate-semialdehyde dehydrogenase: PspMM1_04190, PspMM1_07280.
Succinate semialdehyde => Succinate. Succinate semialdehyde + NADP+ + H2O <=> Succinate + NADPH + H+ (R00714, EC 1.2.1.16, 1.2.1.79). Catalysed by succinate-semialdehyde dehydrogenase / glutarate-semialdehyde dehydrogenase: PspMM1_04190, PspMM1_07280.
3,4-Dihydroxyphenylethyleneglycol <=> 3,4-Dihydroxymandelaldehyde. 3,4-Dihydroxyphenylethyleneglycol + NAD+ <=> 3,4-Dihydroxymandelaldehyde + NADH + H+ (R04880, EC 1.1.1.1). Catalysed by S-(hydroxymethyl)glutathione dehydrogenase / alcohol dehydrogenase: frmA (PspMM1_14730).

Name of this pathway: Tyrosine metabolism - Pseudoalteromonas sp. MM1
KEGG pathway psmm00350
Class: Metabolism > Amino acid metabolism
